# Cardiolipin Biosynthesis CL(20:4(5Z,8Z,11Z,14Z)/20:4(5Z,8Z,11Z,14Z)/18:2(9Z,12Z)/16:1(9Z)) (SMP0250568)

Organism: Homo sapiens
Category: Metabolite Pathway / Metabolic

## Summary
Cardiolipin (CL) is an important component of the inner mitochondrial membrane where it constitutes about 20% of the total lipid composition. It is essential for the optimal function of numerous enzymes that are involved in mitochondrial energy metabolism (Wikipedia). Cardiolipin biosynthesis occurs mainly in the mitochondria, but there also exists an alternative synthesis route for CDP-diacylglycerol that takes place in the endoplasmic reticulum. This second route may supplement this pathway. All membrane-localized enzymes are coloured dark green in the image. First, dihydroxyacetone phosphate (or glycerone phosphate) from glycolysis is used by the cytosolic enzyme glycerol-3-phosphate dehydrogenase [NAD(+)] to synthesize sn-glycerol 3-phosphate. Second, the mitochondrial outer membrane enzyme glycerol-3-phosphate acyltransferase esterifies an acyl-group to the sn-1 position of sn-glycerol 3-phosphate to form 1-acyl-sn-glycerol 3-phosphate (lysophosphatidic acid or LPA). Third, the enzyme 1-acyl-sn-glycerol-3-phosphate acyltransferase converts LPA into phosphatidic acid (PA or 1,2-diacyl-sn-glycerol 3-phosphate) by esterifying an acyl-group to the sn-2 position of the glycerol backbone. PA is then transferred to the inner mitochondrial membrane to continue cardiolipin synthesis. Fourth, magnesium-dependent phosphatidate cytidylyltransferase catalyzes the conversion of PA into CDP-diacylglycerol. Fifth, CDP-diacylglycerol--glycerol-3-phosphate 3-phosphatidyltransferase synthesizes phosphatidylglycerophosphate (PGP). Sixth, phosphatidylglycerophosphatase and protein-tyrosine phosphatase dephosphorylates PGP to form phosphatidylglycerol (PG). Last, cardiolipin synthase catalyzes the synthesis of cardiolipin by transferring a phosphatidyl group from a second CDP-diacylglycerol to PG. It requires a divalent metal cation cofactor.

## Reactions among these elements
1. Dihydroxyacetone phosphate + NADH => Glycerol 3-phosphate + NAD; catalysed by Glycerol-3-phosphate dehydrogenase [NAD(+)], cytoplasmic (GPD1)
2. Arachidonyl-CoA + Glycerol 3-phosphate => Coenzyme A + LysoPA(20:4(5Z,8Z,11Z,14Z)/0:0); catalysed by Glycerol-3-phosphate acyltransferase (GPAM)
3. LysoPA(20:4(5Z,8Z,11Z,14Z)/0:0) + Arachidonyl-CoA => PA(20:4(5Z,8Z,11Z,14Z)/20:4(5Z,8Z,11Z,14Z)) + Coenzyme A; catalysed by 1-Acyl-sn-glycerol-3-phosphate acyltransferase epsilon (AGPAT5)
4. Cytidine triphosphate + PA(20:4(5Z,8Z,11Z,14Z)/20:4(5Z,8Z,11Z,14Z)) => Pyrophosphate + CDP-DG(20:4(5Z,8Z,11Z,14Z)/20:4(5Z,8Z,11Z,14Z)); catalysed by Phosphatidate cytidylyltransferase 2 (CDS2)
5. CDP-DG(20:4(5Z,8Z,11Z,14Z)/20:4(5Z,8Z,11Z,14Z)) + Glycerol 3-phosphate => PGP(20:4(5Z,8Z,11Z,14Z)/20:4(5Z,8Z,11Z,14Z)) + Cytidine monophosphate; catalysed by CDP-diacylglycerol--glycerol-3-phosphate 3-phosphatidyltransferase, mitochondrial (PGS1)

## Proteins
Glycerol-3-phosphate dehydrogenase [NAD(+)], cytoplasmic (GPD1, P21695); 1-Acyl-sn-glycerol-3-phosphate acyltransferase epsilon (AGPAT5, Q9NUQ2); Phosphatidate cytidylyltransferase 2 (CDS2, O95674); CDP-diacylglycerol--glycerol-3-phosphate 3-phosphatidyltransferase, mitochondrial (PGS1, Q32NB8); Phosphatidylglycerophosphatase and protein-tyrosine phosphatase 1 (PTPMT1, Q8WUK0); Cardiolipin synthase (CRLS1, Q9UJA2); Glycerol-3-phosphate acyltransferase

## Genes in the diagram
GPAM

## Metabolites
Arachidonyl-CoA; CDP-DG(18:2(9Z,12Z)/16:1(9Z)); CDP-DG(20:4(5Z,8Z,11Z,14Z)/20:4(5Z,8Z,11Z,14Z)); Coenzyme A; Cytidine monophosphate; Cytidine triphosphate; Dihydroxyacetone phosphate; Glycerol 3-phosphate; Hydrogen Ion; LysoPA(20:4(5Z,8Z,11Z,14Z)/0:0); NAD; NADH; PA(20:4(5Z,8Z,11Z,14Z)/20:4(5Z,8Z,11Z,14Z)); PG(16:0/16:0); PGP(20:4(5Z,8Z,11Z,14Z)/20:4(5Z,8Z,11Z,14Z)); Phosphate; Pyrophosphate; Water

## References
PMID 16678169, PMID 21173190, PMID 22409430, PMID 16460752, PMID 24549054, PMID 7772607, PMID 14702039, PMID 17974005